AGORA2 Enterococcus faecalis C19315WT: genome-scale metabolic model of Enterococcus faecalis C19315WT (version 2.01)
AGORA2 reconstructs the metabolism of human-associated microbes: drafts from KBase/ModelSEED refined with the DEMETER pipeline (Heinken et al. 2023, PMID 36658342).

The model has 2062 reactions, 1714 metabolites and 817 genes. Metabolites by compartment: cytosol 1225, extracellular space 489.

Subsystems (reactions, genes):
- Exchange/demand reaction: 507, 125
- Transport, extracellular: 497, 198
- Drug metabolism: 175, 7
- Glycerophospholipid metabolism: 155, 20
- Fatty acid synthesis: 109, 6
- Nucleotide interconversion: 70, 35
- Cell wall biosynthesis: 64, 30
- Glycolysis/gluconeogenesis: 30, 38
- Ubiquinone and other terpenoid-quinone biosynthesis: 24, 9
- Folate metabolism: 22, 14
- Pyrimidine synthesis: 22, 16
- Pentose phosphate pathway: 21, 18
- Peptide metabolism: 18, 2
- Pyruvate metabolism: 17, 23
- Pyrimidine catabolism: 16, 12
- Arginine and proline metabolism: 15, 19
- Valine, leucine, and isoleucine metabolism: 14, 7
- Aminosugar metabolism: 14, 20
- Purine catabolism: 12, 12
- Methionine and cysteine metabolism: 12, 17
- Terpenoid backbone biosynthesis: 12, 6
- Vitamin B12 metabolism: 11, 1
- Purine synthesis: 11, 13
- Glycine, serine, alanine, and threonine metabolism: 11, 9
- Reactions with no subsystem: 11, 10
- Phenylalanine metabolism: 11, 14
- Fructose and mannose metabolism: 11, 10
- NAD metabolism: 11, 9
- Galactose metabolism: 10, 17
- Starch and sucrose metabolism: 10, 12
- CoA synthesis: 9, 9
- Thiamine metabolism: 9, 10
- Lysine metabolism: 7, 7
- Pentose and glucuronate interconversions: 7, 9
- Glutamate metabolism: 7, 8
- Heme synthesis: 7, 1
- Alanine and aspartate metabolism: 6, 7
- Vitamin B2 metabolism: 6, 7
- Tyrosine metabolism: 5, 6
- Squalene and cholesterol synthesis: 5, 5
- Propanoate metabolism: 4, 4
- Nucleotide salvage pathway: 4, 4
- Glutathione metabolism: 4, 4
- Citric acid cycle: 4, 6
- Cholesterol metabolism: 4, 5
- Urea cycle: 4, 2
- Bile acid metabolism: 4, 1
- Vitamin B6 metabolism: 3, 4
- Fatty acid oxidation: 3, 5
- Butanoate metabolism: 3, 2
- Biotin metabolism: 3, 5
- Plant polysaccharide degradation: 3, 0
- Inositol phosphate metabolism: 3, 1
- Glyoxylate and dicarboxylate metabolism: 3, 2
- ROS detoxification: 3, 3
- Nucleotide sugar metabolism: 2, 3
- tRNA Charging: 2, 1
- Selenoamino acid metabolism: 2, 2
- Unassigned: 2, 5
- Benzoate degradation: 1, 1
- Ascorbate and aldarate metabolism: 1, 1
- Heparan sulfate degradation: 1, 1
- Tetrahydrobiopterin metabolism: 1, 1
- Miscellaneous: 1, 0
- Biosynthesis of siderophore group nonribosomal peptides: 1, 1
- Oxidative phosphorylation: 1, 1
- Lipoate metabolism: 1, 2
- Lipopolysaccharide biosynthesis: 1, 1
- Others: 1, 1
- Sulfur metabolism: 1, 2